# Biosynthesis of nucleotide sugars - Flavobacterium adiutor
KEGG pathway fadi01250
Organism: Flavobacterium adiutor (Prokaryotes > Bacteria > Bacteroidota > Flavobacterium)
The steps and any description are KEGG's general ones. This genome's genes are matched to them by orthology.
Only part of this genome's gene assignments is listed here.
Class: Pathway map

Reactions
D-Fructose 6-phosphate => D-Glucosamine 6-phosphate. L-Glutamine + D-Fructose 6-phosphate <=> L-Glutamate + D-Glucosamine 6-phosphate (R00768, EC 2.6.1.16). Catalysed by glutamine---fructose-6-phosphate transaminase (isomerizing): glmS (ACNC7R_00835).
UDP-N-acetyl-alpha-D-glucosamine => UDP-N-acetyl-3-(1-carboxyvinyl)-D-glucosamine. Phosphoenolpyruvate + UDP-N-acetyl-alpha-D-glucosamine <=> UDP-N-acetyl-3-(1-carboxyvinyl)-D-glucosamine + Orthophosphate (R00660, EC 2.5.1.7). Catalysed by UDP-N-acetylglucosamine 1-carboxyvinyltransferase: murA (ACNC7R_04595).
3-Deoxy-D-manno-octulosonate => CMP-3-deoxy-D-manno-octulosonate. CTP + 3-Deoxy-D-manno-octulosonate <=> Diphosphate + CMP-3-deoxy-D-manno-octulosonate (R03351, EC 2.7.7.38). Catalysed by 3-deoxy-manno-octulosonate cytidylyltransferase (CMP-KDO synthetase): kdsB (ACNC7R_09155).
UDP-glucose <=> UDP-alpha-D-galactose (R00291, EC 5.1.3.2). Catalysed by UDP-glucose 4-epimerase: galE (ACNC7R_21305).
